Biotin metabolism - Rhodococcus sp. M8-33
KEGG pathway rhoq00780
Organism: Rhodococcus sp. M8-33 (Prokaryotes > Bacteria > Actinomycetota > Rhodococcus)
Derived from the reference map by orthology, which does not show that the pathway is active here.
Only part of this genome's gene assignments is listed here.
Class: Metabolism > Metabolism of cofactors and vitamins

## Biotin biosynthesis, pimeloyl-ACP/CoA => biotin (module M00123, complete in this genome)
1. Pimeloyl-[acyl-carrier protein] => 8-Amino-7-oxononanoate. Pimeloyl-[acyl-carrier protein] + L-Alanine <=> 8-Amino-7-oxononanoate + Acyl-carrier protein + CO2 (R10124, EC 2.3.1.47). Catalysed by 8-amino-7-oxononanoate synthase: QWW98_04835.
2. New starting compound: Pimeloyl-CoA => 8-Amino-7-oxononanoate. Pimeloyl-CoA + L-Alanine <=> 8-Amino-7-oxononanoate + CoA + CO2 (R03210, EC 2.3.1.47). Catalysed by 8-amino-7-oxononanoate synthase: QWW98_04835.
3. 8-Amino-7-oxononanoate => 7,8-Diaminononanoate. Reaction R03231.
4. 7,8-Diaminononanoate => Dethiobiotin. ATP + 7,8-Diaminononanoate + CO2 <=> ADP + Orthophosphate + Dethiobiotin (R03182, EC 6.3.3.3). Catalysed by dethiobiotin synthetase: bioD (QWW98_04830).
5. Dethiobiotin => Biotin. Dethiobiotin + Sulfur donor + 2 S-Adenosyl-L-methionine + 2 e- + 2 H+ <=> Biotin + 2 L-Methionine + 2 5'-Deoxyadenosine (R01078, EC 2.8.1.6). Catalysed by biotin synthase: bioB (QWW98_04775).

## Further reactions
* 3-Ketoglutaryl-[acp] methyl ester => 3-Hydroxyglutaryl-[acp] methyl ester. 3-Ketoglutaryl-[acp] methyl ester + NADPH + H+ <=> 3-Hydroxyglutaryl-[acp] methyl ester + NADP+ (R10116, EC 1.1.1.100). Catalysed by 3-oxoacyl-[acyl-carrier protein] reductase: QWW98_11455, QWW98_14475.
* 3-Ketopimeloyl-[acp] methyl ester => 3-Hydroxypimeloyl-[acp] methyl ester. 3-Ketopimeloyl-[acp] methyl ester + NADPH + H+ <=> 3-Hydroxypimeloyl-[acp] methyl ester + NADP+ (R10120, EC 1.1.1.100). Catalysed by 3-oxoacyl-[acyl-carrier protein] reductase: QWW98_11455, QWW98_14475.
* 8-Amino-7-(carboxyamino)nonanoate => Dethiobiotin. 8-Amino-7-(carboxyamino)nonanoate + ATP <=> Dethiobiotin + ADP + Orthophosphate (R12934, EC 6.3.3.3). Catalysed by dethiobiotin synthetase: bioD.
* Biotin sulfoxide => Biotin. Biotin sulfoxide + NADPH + H+ <=> Biotin + NADP+ + H2O (R10127, EC 1.-.-.-). Catalysed by biotin/methionine sulfoxide reductase: QWW98_02095.

## Modules complete in this genome
* Biotin biosynthesis, pimeloyl-ACP/CoA => biotin (M00123)
